SRR22360846_bin.1 (ParkinsonLab/Chicken_microbiome): guanine and guanosine salvage II
Organism: an organism or community that the file does not name
7 reactions.

1. AMP:diphosphate phospho-D-ribosyltransferase, EC 2.4.2.8
   PRPP + Adenine => PPi + H+ + AMP  (cytosol)

2. IMP:diphosphate phospho-D-ribosyltransferase, EC 2.4.2.8
   PRPP + HYXN => PPi + H+ + IMP  (cytosol)

3. GMP:diphosphate 5-phospho-alpha-D-ribosyltransferase, EC 2.4.2.8
   PRPP + Guanine => PPi + H+ + GMP  (cytosol)

4. XMP:pyrophosphate phosphoribosyltransferase, EC 2.4.2.8
   PRPP + XAN => PPi + H+ + XMP  (cytosol)

5. 6-thioinosine 5'-monophosphate:diphosphate phospho-D-ribosyltransferase, EC 2.4.2.8
   PRPP + Mercaptopurine <=> PPi + 6-Thioinosine 5'-monophosphate  (cytosol)

6. 6-methylthiopurine 5'-monophosphate ribonucleotide:diphosphate phospho-D-ribosyltransferase, EC 2.4.2.8
   PRPP + 6-Methylmercaptopurine => PPi + 6-Methylthioinosine-5'-monophosphate  (cytosol)

7. 6-thioguanosine monophosphate:diphosphate phospho-D-ribosyltransferase, EC 2.4.2.8
   PRPP + Thioguanine <=> PPi + 6-Thioguanosine monophosphate  (cytosol)